One subsystem of KBase model GCF_900087055.1, a genome-scale metabolic model of Plesiomonas shigelloides: 5 reactions and 11 genes.
The model file names no subsystems; reactions are grouped by the subsystem or pathway that their identifiers have in BiGG, VMH, KEGG or MetaCyc, so a group may be only a fragment of its pathway.

1. L-cysteinylglycine dipeptidase, EC 3.4.11.1, 3.4.11.2, 3.4.11.23
   H2O + Cys-Gly <=> Glycine + L-Cysteine  (cytosol)
   Genes: NCTC7364_RS12215 or NCTC7364_RS02385 or NCTC7364_RS09550 or NCTC7364_RS11070 or (NCTC7364_RS02810 and NCTC7364_RS02815) or NCTC7364_RS04520

2. gamma-L-Glutamyl-L-cysteine:glycine ligase (ADP-forming), EC 6.3.2.3
   ATP + Glycine + gamma-Glutamylcysteine => ADP + Phosphate + GSH + H+  (cytosol)
   Genes: NCTC7364_RS12285

3. Glutathione:hydrogen-peroxide oxidoreductase, EC 1.11.1.9
   H2O2 + 2 GSH => 2 H2O + Oxidized glutathione  (cytosol)
   Genes: NCTC7364_RS05845

4. glutathione:NADP+ oxidoreductase, EC 1.6.4.2, 1.8.1.7
   NADP + 2 GSH <=> NADPH + H+ + Oxidized glutathione  (cytosol)
   Genes: NCTC7364_RS14530

5. L-Glutamate:L-cysteine gamma-ligase (ADP-forming), EC 6.3.2.2
   ATP + L-Glutamate + L-Cysteine => ADP + Phosphate + H+ + gamma-Glutamylcysteine  (cytosol)
   Genes: NCTC7364_RS11365

Genes: NCTC7364_RS12285, NCTC7364_RS11365, NCTC7364_RS12215, NCTC7364_RS02385, NCTC7364_RS09550, NCTC7364_RS11070, NCTC7364_RS02810, NCTC7364_RS02815, NCTC7364_RS04520, NCTC7364_RS05845, NCTC7364_RS14530

Subsystem: Glutathione metabolism